KBase model GCF_000217675.1: genome-scale metabolic model of Vibrio anguillarum 775

The model has 1296 reactions, 1121 metabolites and 832 genes. Metabolites by compartment: cytosol 1002, extracellular space 119.
The model file names no subsystems; reactions are grouped by the subsystem or pathway that their identifiers have in BiGG, VMH, KEGG or MetaCyc, so a group may be only a fragment of its pathway.

Subsystems (reactions, genes):
- Reactions with no subsystem: 217, 188
- Exchange and demand reactions: 122, 0
- Glycerophospholipid metabolism: 104, 20
- Transport: 71, 58
- Purine metabolism: 61, 45
- Pyrimidine metabolism: 57, 43
- Transport, Inner Membrane: 39, 79
- Arginine and proline metabolism: 26, 23
- Glycine, serine and threonine metabolism: 26, 32
- Porphyrin and chlorophyll metabolism: 25, 18
- Glycolysis / Gluconeogenesis: 23, 30
- Fatty acid biosynthesis: 21, 14
- Fatty acid elongation: 18, 3
- Ubiquinone and other terpenoid-quinone biosynthesis: 18, 20
- Phenylalanine, tyrosine and tryptophan biosynthesis: 18, 17
- Lipopolysaccharide biosynthesis: 18, 14
- Pentose phosphate pathway: 16, 16
- Folate biosynthesis: 15, 11
- Histidine metabolism: 15, 13
- Alanine, aspartate and glutamate metabolism: 14, 21
- Pyruvate metabolism: 14, 20
- Cysteine and methionine metabolism: 13, 16
- Oxidative Phosphorylation: 13, 25
- Terpenoid backbone biosynthesis: 13, 8
- Propanoate metabolism: 12, 14
- Pantothenate and CoA biosynthesis: 11, 9
- Nicotinate and nicotinamide metabolism: 11, 12
- Glyoxylate and dicarboxylate metabolism: 11, 9
- Citrate cycle (TCA cycle): 10, 8
- Amino sugar and nucleotide sugar metabolism: 10, 11
- Lipopolysaccharide Biosynthesis / Recycling: 10, 0
- Starch and sucrose metabolism: 9, 7
- Alternate Carbon Metabolism: 9, 6
- Vitamin B6 metabolism: 9, 9
- Riboflavin metabolism: 9, 7
- Valine, leucine and isoleucine biosynthesis: 9, 7
- Lysine biosynthesis: 9, 6
- Galactose metabolism: 9, 10
- One carbon pool by folate: 8, 5
- Inorganic Ion Transport and Metabolism: 8, 19
- Peptidoglycan biosynthesis: 7, 4
- Streptomycin biosynthesis: 7, 7
- Valine, leucine and isoleucine degradation: 7, 4
- Thiamine metabolism: 6, 5
- Fatty Acid Degradation: 6, 4
- Cofactor and Prosthetic Group Biosynthesis: 5, 6
- beta-Alanine metabolism: 5, 4
- Pentose and glucuronate interconversions: 5, 5
- Inositol phosphate metabolism: 5, 4
- Phenylalanine metabolism: 5, 5
- Transport, extracellular: 5, 3
- Glutathione metabolism: 4, 9
- Fructose and mannose metabolism: 4, 4
- Sulfur metabolism: 4, 4
- Methane metabolism: 3, 4
- Nitrogen metabolism: 3, 4
- Transport, Vacuolar: 3, 4
- Lysine degradation: 3, 3
- D-Glutamine and D-glutamate metabolism: 3, 3
- Biotin metabolism: 3, 3
- Glycerolipid metabolism: 3, 4
- Cysteine Metabolism: 2, 3
- glycerol-3-phosphate to cytochrome bo oxidase electron transfer: 2, 2
- Lipid A-core biosynthesis (E. coli K-12): 2, 3
- Taurine and hypotaurine metabolism: 2, 3
- Carbon fixation in photosynthetic organisms: 2, 3
- superpathway of chorismate metabolism: 2, 1
- Citric Acid Cycle: 2, 8
- adenosylcobalamin biosynthesis II (aerobic): 2, 2
- D-Alanine metabolism: 2, 1
- aerobic respiration I (cytochrome c): 2, 9
- long-chain fatty acid activation: 2, 4
- Valine, leucine, and isoleucine metabolism: 2, 1
- S-adenosyl-L-methionine cycle I: 1, 1
- superpathway of (Kdo)2-lipid A biosynthesis: 1, 1
- (aminomethyl)phosphonate degradation: 1, 2
- spermine and spermidine degradation I: 1, 1
- Purine and Pyrimidine Biosynthesis: 1, 1
- poly(ribitol phosphate) wall teichoic acid biosynthesis I (B. subtilis): 1, 1
- glycerol degradation I: 1, 1
- Teichoic acid biosynthesis: 1, 1
- superpathway of phospholipid biosynthesis I (bacteria): 1, 3
- Peptidoglycan Metabolism: 1, 1
- Tyrosine metabolism: 1, 1
- Transport, periplasmatic: 1, 3
- Lipoic acid metabolism: 1, 1
- superoxide radicals degradation: 1, 1
- Ascorbate and aldarate metabolism: 1, 1
- Polyketide sugar unit biosynthesis: 1, 1
- rubber biosynthesis: 1, 1
- Alanine and Aspartate Metabolism: 1, 1
- Lipids: 1, 1
- heterolactic fermentation: 1, 1
- ATP biosynthesis: 1, 5
- Carbohydrates and related molecules: 1, 1
- Butanoate metabolism: 1, 5
- superpathway of methylglyoxal degradation: 1, 1
- ophiobolin F biosynthesis: 1, 1
- enterobacterial common antigen biosynthesis: 1, 1
- Quinone Biosynthesis: 1, 1
- L-methionine salvage from L-homocysteine: 1, 1
- pyruvate fermentation to hexanol (engineered): 1, 1
- Methionine and cysteine metabolism: 1, 1
- Carbon fixation pathways in prokaryotes: 1, 8
- superpathway of cytosolic glycolysis (plants), pyruvate dehydrogenase and TCA cycle: 1, 2
- Channel-type facilitator: 1, 3
- Inositol Metabolism: 1, 1
- Nucleotide Metabolism: 1, 1
- superpathway of histidine, purine, and pyrimidine biosynthesis: 1, 1
- sedoheptulose bisphosphate bypass: 1, 1
- superpathway of purine nucleotides de novo biosynthesis II: 1, 1
- Benzoate degradation: 1, 1
- pentose phosphate pathway (oxidative branch) I: 1, 1
- beta-alanine biosynthesis II: 1, 1
- Fatty acid activation: 1, 4
- Fatty acid synthesis: 1, 0
- L-leucine degradation I: 1, 0
- L-lysine biosynthesis I: 1, 0

Biomass reaction GramNegativeBiomass auto biomass: 35.5403 H2O + 40.1102 ATP + 0.00309647 NAD + 0.00309647 NADP + 0.00309647 CoA + 0.00309647 FAD + 0.00309647 Pyridoxal phosphate + 0.00309647 S-Adenosyl-L-methionine + 0.219088 L-Glutamate + 0.00309647 Heme + 0.00309647 Mn2+ + 0.50987 Glycine + 0.00309647 Zn2+ + 0.427934 L-Alanine + 0.135407 GTP + 0.285438 L-Lysine + 0.200831 L-Aspartate + 0.00309647 GSH + 0.00309647 Sulfate + 0.246697 L-Arginine + 0.0841036 CTP + 0.219088 L-Glutamine + 0.179456 L-Serine + 0.00309647 TPP + 0.00309647 Cu2+ + 0.127801 L-Methionine + 0.0908319 UTP + 0.00309647 Ca2+ + 0.0472019 L-Tryptophan + 0.154519 L-Phenylalanine + 0.120677 L-Tyrosine + 0.0761465 L-Cysteine + 0.00309647 Tetrahydrofolate + 0.00309647 Cl- + 0.375389 L-Leucine + 0.017784 dATP + 0.00309647 Putrescine + 0.0792636 L-Histidine + 0.184355 L-Proline + 0.200831 L-Asparagine + 0.00309647 Co2+ + 0.352233 L-Valine + 0.211073 L-Threonine + 0.00309647 Calomide + 0.00309647 10-Formyltetrahydrofolate + 0.00309647 K+ + 0.00309647 Riboflavin + 0.0142592 dGTP + 0.00309647 Mg + 0.00309647 Spermidine + 0.241799 L-Isoleucine + 0.00309647 5-Methyltetrahydrofolate + 0.0142592 dCTP + 0.017784 TTP + 0.00309647 Siroheme + 0.0250106 Bactoprenyl diphosphate + 0.00309647 Fe2+ + 0.00309647 fe3 + 0.00309647 ACP + 0.00309647 2-Demethylmenaquinone 8 + 0.0250106 core oligosaccharide lipid A + 0.00309647 Menaquinone 8 + 0.010648 phosphatidylethanolamine dioctadecanoyl + 0.010648 Phosphatidylglycerol dioctadecanoyl + 0.00309647 Ubiquinone-8 + 0.0250106 Peptidoglycan polymer (n subunits) + 0.010648 Diisoheptadecanoylphosphatidylethanolamine + 0.010648 Dianteisoheptadecanoylphosphatidylethanolamine + 0.010648 Diisoheptadecanoylphosphatidylglycerol + 0.010648 Dianteisoheptadecanoylphosphatidylglycerol + 0.010648 Stearoylcardiolipin (B. subtilis) + 0.010648 Isoheptadecanoylcardiolipin (B. subtilis) + 0.010648 Anteisoheptadecanoylcardiolipin (B. subtilis) + Protein biosynthesis + DNA replication + RNA transcription => 40 ADP + 39.9969 Phosphate + 0.484604 PPi + 40 H+ + 0.00309647 Dimethylbenzimidazole + 0.00309647 Cobinamide + Biomass + 0.00309647 apo-ACP + 0.0250106 Peptidoglycan polymer (n-1 subunits)